Published model iSO783: Methionine Metabolism
Organism: Shewanella oneidensis MR-1
10 reactions and 11 genes.
The model file names no subsystems; reactions are grouped by the subsystem or pathway that their identifiers have in BiGG, VMH, KEGG or MetaCyc, so a group may be only a fragment of its pathway.

reaction | equation | compartment | EC | gene rule | PMID
S-adenosylhomocysteine nucleosidase | ahcys + h2o -> ade + rhcys | cytoplasm | 3.2.2.9 | SO1322 or SO3705 | -
S-ribosylhomocysteine cleavage enzyme | rhcys -> dhptd + hcys-L | cytoplasm | 4.4.1.21 | SO1101 | -
Methionine synthase | 5mthf + hcys-L -> h + met-L + thf | cytoplasm | 2.1.1.13 | SO0818 or SO1030 | -
Methionine adenosyltransferase | atp + h2o + met-L -> amet + pi + ppi | cytoplasm | 2.5.1.6 | SO0929 | -
Methionine g lyase | h2o + met-L -> 2obut + ch4s + nh4 | cytoplasm | 4.4.1.11 | SO1812 | -
O acetylhomoserine  thiol  lyase | achms + ch4s -> ac + h + met-L | cytoplasm | 2.5.1.49 | SO1095 | -
O acetylhomoserine  thiol  lyase | achms + h2s -> ac + hcys-L | cytoplasm | 2.5.1.49 | SO1095 | -
Homoserine O-succinyltransferase | hom-L + succoa -> coa + suchms | cytoplasm | 2.3.1.46 | SO1676 | -
O-succinylhomoserine lyase (L-cysteine) | cys-L + suchms -> cysth-L + h + succ | cytoplasm | 2.5.1.48 | SO4056 | -
Cystathionine b-lyase | cysth-L + h2o -> hcys-L + nh4 + pyr | cytoplasm | 4.4.1.8 | SO2191 | -